Metabolic pathways - Myotis daubentonii (Daubenton's bat) (part 9 of 13)
KEGG pathway mdt01100
Organism: Myotis daubentonii (Daubenton's bat) (Eukaryotes > Animals > Mammals > Chiroptera)
Derived from the reference map by orthology, which does not show that the pathway is active here.

Further reactions:
  Inositol 1-phosphate <=> myo-Inositol. Inositol 1-phosphate + H2O <=> myo-Inositol + Orthophosphate (R01185, EC 3.1.3.25). Catalysed by myo-inositol-1(or 4)-monophosphatase: IMPA1, IMPA2.
  myo-Inositol + CDP-diacylglycerol <=> 1-Phosphatidyl-D-myo-inositol. CDP-diacylglycerol + myo-Inositol <=> CMP + 1-Phosphatidyl-D-myo-inositol (R01802, EC 2.7.8.11). Catalysed by CDP-diacylglycerol--inositol 3-phosphatidyltransferase: CDIPT (132232767).
  1-Phosphatidyl-D-myo-inositol <=> 1-Phosphatidyl-1D-myo-inositol 3-phosphate. ATP + 1-Phosphatidyl-D-myo-inositol <=> ADP + 1-Phosphatidyl-1D-myo-inositol 3-phosphate (R03362, EC 2.7.1.137, 2.7.1.154). Catalysed by phosphatidylinositol 3-kinase: PIK3C3 (132239976); phosphatidylinositol-4-phosphate 3-kinase: PIK3C2B (132220896), PIK3C2G (132227351), PIK3C2A (132241015).
  1-Phosphatidyl-D-myo-inositol <=> 1-Phosphatidyl-1D-myo-inositol 3-phosphate. 1-Phosphatidyl-1D-myo-inositol 3-phosphate + H2O <=> 1-Phosphatidyl-D-myo-inositol + Orthophosphate (R03363, EC 3.1.3.64, 3.1.3.67). Catalysed by myotubularin: MTM1 (132223964); phosphatidylinositol-3,4,5-trisphosphate 3-phosphatase and dual-specificity protein phosphatase PTEN: PTEN (132214965).
  1-Phosphatidyl-D-myo-inositol <=> 1-Phosphatidyl-1D-myo-inositol 4-phosphate. 1-Phosphatidyl-1D-myo-inositol 4-phosphate + H2O <=> 1-Phosphatidyl-D-myo-inositol + Orthophosphate (R11680, EC 3.1.3.-). Catalysed by phosphatidylinositol 4-phosphatase: SACM1L (132215680); phosphatidylinositol 4-phosphatase: INPP5F (132214404).
  1-Phosphatidyl-1D-myo-inositol 4-phosphate <=> 1-Phosphatidyl-D-myo-inositol 4,5-bisphosphate. 1-Phosphatidyl-D-myo-inositol 4,5-bisphosphate + H2O <=> 1-Phosphatidyl-1D-myo-inositol 4-phosphate + Orthophosphate (R04404, EC 3.1.3.36). Catalysed by inositol polyphosphate 5-phosphatase INPP5B/F: OCRL (132224939), INPP5B (132231286); inositol polyphosphate 5-phosphatase INPP5E: INPP5E (132212574); synaptojanin: SYNJ1 (132229832), SYNJ2 (132236748).
  1-Phosphatidyl-1D-myo-inositol 4-phosphate <=> 1-Phosphatidyl-1D-myo-inositol 3,4-bisphosphate. ATP + 1-Phosphatidyl-1D-myo-inositol 4-phosphate <=> ADP + 1-Phosphatidyl-1D-myo-inositol 3,4-bisphosphate (R05795, EC 2.7.1.154). Catalysed by phosphatidylinositol-4-phosphate 3-kinase: PIK3C2B, PIK3C2G, PIK3C2A.
  1-Phosphatidyl-1D-myo-inositol 3,4-bisphosphate <=> 1-Phosphatidyl-1D-myo-inositol 3-phosphate. 1-Phosphatidyl-1D-myo-inositol 3,4-bisphosphate + H2O <=> 1-Phosphatidyl-1D-myo-inositol 3-phosphate + Orthophosphate (R07299, EC 3.1.3.66). Catalysed by inositol polyphosphate-4-phosphatase: INPP4A, INPP4B.
  (GlcN)1 (Ino-P)1 <=> 6-(alpha-D-glucosaminyl)-1D-myo-inositol. G00144 + H2O <=> 6-(alpha-D-glucosaminyl)-1D-myo-inositol + Phosphatidate (R06623, EC 3.1.4.50). Catalysed by glycosylphosphatidylinositol phospholipase D: GPLD1 (132220742).
  (GlcN)1 (Ino(acyl)-P)1 (Man)3 (EtN)1 (P)1 <=> (GlcN)1 (Ino(acyl)-P)1 (Man)4 (EtN)1 (P)1. Dolichyl phosphate D-mannose + G00149 <=> Dolichyl phosphate + G00140 (R07129, EC 2.4.1.-). Catalysed by GPI mannosyltransferase 4: PIGZ (132230270).
  (GlcN)1 (Ino(acyl)-P)1 (Man)4 (EtN)1 (P)1 <=> (GlcN)1 (Ino(acyl)-P)1 (Man)4 (EtN)2 (P)2. Phosphatidylethanolamine + G00140 <=> 1,2-Diacyl-sn-glycerol + G00141 (R05923, EC 2.7.-.-). Catalysed by GPI ethanolamine phosphate transferase 2/3 subunit F: PIGF; GPI ethanolamine phosphate transferase 3 subunit O: PIGO.
  (GlcN)1 (Ino(acyl)-P)1 (Man)4 (EtN)2 (P)2 <=> (GlcN)1 (Ino(acyl)-P)1 (Man)4 (EtN)3 (P)3. Phosphatidylethanolamine + G00141 <=> 1,2-Diacyl-sn-glycerol + G00151 (R05924, EC 2.7.-.-). Catalysed by GPI ethanolamine phosphate transferase 2/3 subunit F: PIGF; ethanolamine phosphate transferase 2 subunit G: PIGG.
  Menaquinone <=> Menaquinol. Menaquinone + H+ + NADH <=> Menaquinol + NAD+ (R02964, EC 1.6.5.2). Catalysed by NAD(P)H dehydrogenase (quinone): NQO1 (132217408).
  2-Polyprenyl-6-methoxyphenol <=> 2-Polyprenyl-6-methoxy-1,4-benzoquinone. 2-Polyprenyl-6-methoxyphenol + Oxygen <=> 2-Polyprenyl-6-methoxy-1,4-benzoquinone + H2O (R08773, EC 1.14.13.-). Catalysed by 4-hydroxy-3-polyprenylbenzoate 5-hydroxylase / 2-methoxy-6-polyprenylphenol 4-hydroxylase: COQ6.
  2-Polyprenyl-6-methoxy-1,4-benzoquinone <=> 2-Polyprenyl-3-methyl-6-methoxy-1,4-benzoquinone. 2-Polyprenyl-6-methoxy-1,4-benzoquinone + S-Adenosyl-L-methionine <=> 2-Polyprenyl-3-methyl-6-methoxy-1,4-benzoquinone + S-Adenosyl-L-homocysteine (R08774). Catalysed by 2-methoxy-6-polyprenyl-1,4-benzoquinol methylase: COQ5.
  L-Homocysteine <=> L-Methionine. S-Methyl-L-methionine + L-Homocysteine <=> 2 L-Methionine (R11063, EC 2.1.1.10). Catalysed by homocysteine S-methyltransferase: BHMT2 (132233489).
  UDP-glucose <=> D-Glucose 1-phosphate. UDP-glucose + H2O <=> UMP + D-Glucose 1-phosphate (R00287, EC 3.6.1.9). Catalysed by ectonucleotide pyrophosphatase/phosphodiesterase family member 1/3: ENPP3, ENPP1.
  Sucrose <=> D-Glucose + D-Fructose. Sucrose + H2O <=> D-Fructose + D-Glucose (R00801, EC 3.2.1.10, 3.2.1.20, 3.2.1.48). Catalysed by alpha-glucosidase: 132227447; sucrase-isomaltase: SI; maltase-glucoamylase: 132211347, MGAM; lysosomal alpha-glucosidase: GAA (132219178); neutral alpha-glucosidase C: GANC (132238591).
  D-Glucose 1-phosphate <=> alpha-D-Glucose 1,6-bisphosphate. 3-Phospho-D-glyceroyl phosphate + D-Glucose 1-phosphate <=> 3-Phospho-D-glycerate + alpha-D-Glucose 1,6-bisphosphate (R01660, EC 2.7.1.106). Catalysed by glucose-1,6-bisphosphate synthase: PGM2L1 (132240800).
  alpha,alpha-Trehalose <=> D-Glucose. alpha,alpha-Trehalose + H2O <=> 2 D-Glucose (R00010, EC 3.2.1.28). Catalysed by alpha,alpha-trehalase: TREH (132240491).
  Cellobiose <=> D-Glucose. Cellobiose + H2O <=> 2 D-Glucose (R00306, EC 3.2.1.21). Catalysed by beta-glucosidase: 132220790.
  Cellodextrin <=> Cellobiose. Cellodextrin + (n-2) H2O <=> (n-2) D-Glucose + Cellobiose (R02887, EC 3.2.1.21). Catalysed by beta-glucosidase: 132220790.
  beta-D-Glucoside <=> D-Glucose. beta-D-Glucoside + H2O <=> D-Glucose + ROH (R03527, EC 3.2.1.21). Catalysed by beta-glucosidase: 132220790.
  UDP-glucuronate <=> D-Glucuronate. UDP-glucuronate + H2O <=> UDP + D-Glucuronate (R08615, EC 2.4.1.17). Catalysed by glucuronosyltransferase: 132218348, 132218369, 132218379, 132218386, 132218402, 132218448, 132218478, 132218507, 132218514, 132238369, 132238370, UGT1A1.
  D-Glucuronolactone <=> D-Glucarate. D-Glucuronolactone + NAD+ + 2 H2O <=> D-Glucarate + NADH + H+ (R02957, EC 1.2.1.3). Catalysed by aldehyde dehydrogenase (NAD+): ALDH1B1, ALDH16A1, ALDH3A2, ALDH2; aldehyde dehydrogenase family 9 member A1: ALDH9A1; aldehyde dehydrogenase family 7 member A1: ALDH7A1.
  (GlcNAc)3 (Man)3 (Asn)1 <=> (GlcNAc)3 (LFuc)1 (Man)3 (Asn)1. GDP-L-fucose + G00014 <=> GDP + G10770 (R09319, EC 2.4.1.68). Catalysed by glycoprotein 6-alpha-L-fucosyltransferase: FUT8.
  (Gal)1 (GlcNAc)3 (LFuc)1 (Man)3 (Asn)1 <=> (Gal)1 (GlcNAc)2 (LFuc)1 (Man)3 (Asn)1. G13057 + H2O <=> N-Acetyl-D-glucosamine + G13058 (R09323, EC 3.2.1.52). Catalysed by hexosaminidase: HEXD (132219240).
  Indole-3-acetaldehyde <=> Indole-3-acetate. Indole-3-acetaldehyde + NAD+ + H2O <=> Indole-3-acetate + NADH + H+ (R02678, EC 1.2.1.3). Catalysed by aldehyde dehydrogenase (NAD+): ALDH1B1, ALDH16A1, ALDH3A2, ALDH2; aldehyde dehydrogenase family 9 member A1: ALDH9A1; aldehyde dehydrogenase family 7 member A1: ALDH7A1.
  L-Tryptophan <=> Indolepyruvate. L-Tryptophan + H2O + Oxygen <=> Indolepyruvate + Ammonia + Hydrogen peroxide (R00677, EC 1.4.3.2). Catalysed by L-amino-acid oxidase: IL4I1, 132229771.
  3,4-Dihydroxyphenylacetaldehyde <=> 3,4-Dihydroxyphenylacetate. 3,4-Dihydroxyphenylacetaldehyde + NAD+ + H2O <=> 3,4-Dihydroxyphenylacetate + NADH + H+ (R03300, EC 1.2.1.5). Catalysed by aldehyde dehydrogenase (NAD(P)+): ALDH3A1, ALDH3B2, ALDH3B1.
  3,4-Dihydroxyphenylacetaldehyde <=> 3,4-Dihydroxyphenylacetate. 3,4-Dihydroxyphenylacetaldehyde + NADP+ + H2O <=> 3,4-Dihydroxyphenylacetate + NADPH + H+ (R03302, EC 1.2.1.5). Catalysed by aldehyde dehydrogenase (NAD(P)+): ALDH3A1, ALDH3B2, ALDH3B1.
  L-Formylkynurenine <=> Formylanthranilate. L-Formylkynurenine + H2O <=> Formylanthranilate + L-Alanine (R03936, EC 3.7.1.3). Catalysed by kynureninase: KYNU.
  Formylanthranilate <=> Anthranilate. Formylanthranilate + H2O <=> Formate + Anthranilate (R00988, EC 3.5.1.9). Catalysed by arylformamidase: AFMID.
  Anthranilate <=> L-Kynurenine. L-Kynurenine + H2O <=> Anthranilate + L-Alanine (R00987, EC 3.7.1.3). Catalysed by kynureninase: KYNU.
  L-Kynurenine <=> 4-(2-Aminophenyl)-2,4-dioxobutanoate. L-Kynurenine + 2-Oxoglutarate <=> 4-(2-Aminophenyl)-2,4-dioxobutanoate + L-Glutamate (R01956, EC 2.6.1.7). Catalysed by kynurenine---oxoglutarate transaminase / cysteine-S-conjugate beta-lyase / glutamine---phenylpyruvate transaminase: KYAT1, KYAT3; kynurenine/2-aminoadipate aminotransferase: AADAT.
  3-Hydroxyanthranilate <=> Cinnavalininate. 2 3-Hydroxyanthranilate + 4 Oxygen <=> Cinnavalininate + 2 Superoxide + 2 Hydrogen peroxide + 2 H+ (R02670, EC 1.11.1.6). Catalysed by catalase: CAT.
  Nicotinate D-ribonucleotide <=> Nicotinate. Nicotinate D-ribonucleotide + Diphosphate + ADP + Orthophosphate <=> Nicotinate + 5-Phospho-alpha-D-ribose 1-diphosphate + ATP + H2O + H+ (R01724, EC 6.3.4.21). Catalysed by nicotinate phosphoribosyltransferase: NAPRT (132219811).
  Nicotinamide <=> 1-Methylnicotinamide. S-Adenosyl-L-methionine + Nicotinamide + H+ <=> S-Adenosyl-L-homocysteine + 1-Methylnicotinamide (R01269, EC 2.1.1.1). Catalysed by nicotinamide N-methyltransferase: NNMT (132240533).
  1-Methylnicotinamide <=> N1-Methyl-4-pyridone-5-carboxamide. 1-Methylnicotinamide + Oxygen + H2O <=> N1-Methyl-4-pyridone-5-carboxamide + Hydrogen peroxide + H+ (R04085, EC 1.2.3.1). Catalysed by aldehyde oxidase: 132238107.
  1-Methylnicotinamide <=> N1-Methyl-2-pyridone-5-carboxamide. 1-Methylnicotinamide + Oxygen + H2O <=> N1-Methyl-2-pyridone-5-carboxamide + Hydrogen peroxide + H+ (R08408, EC 1.2.3.1). Catalysed by aldehyde oxidase: 132238107.
  Nicotinate D-ribonucleotide <=> Deamino-NAD+. Deamino-NAD+ + H2O <=> AMP + Nicotinate D-ribonucleotide (R03004, EC 3.6.1.22, 3.6.1.9). Catalysed by ectonucleotide pyrophosphatase/phosphodiesterase family member 1/3: ENPP3, ENPP1; NAD+ diphosphatase: NUDT13 (132214838), NUDT12 (132233385).
  Nicotinate D-ribonucleotide <=> Nicotinate D-ribonucleoside. Nicotinate D-ribonucleotide + H2O <=> Nicotinate D-ribonucleoside + Orthophosphate (R03346, EC 3.1.3.5). Catalysed by 5'-nucleotidase: NT5C1B, NT5C2, NT5C, NT5C1A; 5'-nucleotidase: NT5E.
  Nicotinate D-ribonucleoside <=> Nicotinate. Nicotinate D-ribonucleoside + Orthophosphate <=> Nicotinate + alpha-D-Ribose 1-phosphate + H+ (R02295, EC 2.4.2.1). Catalysed by purine-nucleoside phosphorylase: PNP.
  Nicotinate D-ribonucleotide <=> Nicotinate D-ribonucleoside. Nicotinate D-ribonucleotide + ADP <=> Nicotinate D-ribonucleoside + ATP (R03347, EC 2.7.1.173). Catalysed by nicotinamide/nicotinate riboside kinase: NMRK1 (132212006), NMRK2 (132235195).
  NAD+ <=> Nicotinamide. NAD+ + H2O <=> Nicotinamide + ADP-ribose (R00102, EC 3.2.2.5, 3.2.2.6). Catalysed by ADP-ribosyl cyclase 1: CD38 (132221139); ADP-ribosyl cyclase 2: BST1 (132221155); ADP-ribosyltransferase 2 / NAD+ glycohydrolase: 132240834, 132242078; NAD(+) hydrolase SARM1: SARM1 (132218315).
  NAD+ <=> NADP+. ATP + NAD+ <=> ADP + NADP+ (R00104, EC 2.7.1.23). Catalysed by NAD+ kinase: NADK (132231790), NADK2 (132233759).
  NAD+ <=> Nicotinamide. NAD+ + Histone N6-acetyl-L-lysine + H2O <=> Nicotinamide + Histone-L-lysine + O-Acetyl-ADP-ribose + H+ (R10633, EC 2.3.1.286). Catalysed by NAD-dependent protein deacetylase sirtuin 1: SIRT1 (132214918); NAD-dependent protein deacetylase sirtuin 2: SIRT2 (132216921); NAD-dependent protein deacetylase sirtuin 3: SIRT3 (132241594); NAD-dependent protein deacetylase/lipoamidase sirtuin 4: SIRT4 (132221651); NAD-dependent protein deacetylase sirtuin 5: SIRT5 (132230733); NAD-dependent protein deacetylase sirtuin 6: SIRT6 (132235180); NAD-dependent protein deacetylase sirtuin 7: SIRT7 (132219222).
  NAD+ <=> Nicotinamide. NAD+ + Protein N6-acetyl-L-lysine + H2O <=> Nicotinamide + Protein lysine + O-Acetyl-ADP-ribose + H+ (R10634, EC 2.3.1.286). Catalysed by NAD-dependent protein deacetylase sirtuin 1: SIRT1; NAD-dependent protein deacetylase sirtuin 2: SIRT2; NAD-dependent protein deacetylase sirtuin 3: SIRT3; NAD-dependent protein deacetylase/lipoamidase sirtuin 4: SIRT4; NAD-dependent protein deacetylase sirtuin 5: SIRT5; NAD-dependent protein deacetylase sirtuin 6: SIRT6; NAD-dependent protein deacetylase sirtuin 7: SIRT7.
  NAD+ <=> NADP+. NADPH + NAD+ + H+ <=> NADP+ + NADH + H+ (R13176, EC 7.1.1.1). Catalysed by proton-translocating NAD(P)+ transhydrogenase: NNT (132233700).
  dGDP <=> dGTP. dGTP + Pyruvate <=> dGDP + Phosphoenolpyruvate (R01858, EC 2.7.1.40). Catalysed by pyruvate kinase: PKM; pyruvate kinase isozymes R/L: PKLR.
  dGDP <=> dGMP. ATP + dGMP <=> ADP + dGDP (R02090, EC 2.7.4.8). Catalysed by guanylate kinase: GUK1.
  dCDP <=> dCMP. ATP + dCMP <=> ADP + dCDP (R01665, EC 2.7.4.14). Catalysed by UMP-CMP kinase: CMPK1.
  dCDP <=> dCMP. dCDP + H2O <=> dCMP + Orthophosphate (R01667, EC 3.6.1.12). Catalysed by dCTP diphosphatase: DCTPP1.
  Links Enzyme N6-(lipoyl)lysine + 4-Methyl-2-oxopentanoate and [Dihydrolipoyllysine-residue (2-methylpropanoyl)transferase] S-(3-methylbutanoyl)dihydrolipoyllysine. 4-Methyl-2-oxopentanoate + Enzyme N6-(lipoyl)lysine <=> [Dihydrolipoyllysine-residue (2-methylpropanoyl)transferase] S-(3-methylbutanoyl)dihydrolipoyllysine + CO2 (R01702, EC 1.2.4.4). Catalysed by 2-oxoisovalerate dehydrogenase E1 component subunit alpha: BCKDHA; 2-oxoisovalerate dehydrogenase E1 component subunit beta: BCKDHB.
  L-Arginine <=> N(omega)-Hydroxyarginine. L-Arginine + Oxygen + NADPH + H+ <=> N(omega)-Hydroxyarginine + NADP+ + H2O (R00558, EC 1.14.13.39). Catalysed by nitric-oxide synthase, brain: NOS1 (132222309); nitric-oxide synthase, inducible: NOS2 (132218331); nitric-oxide synthase, endothelial: NOS3 (132242619).
  N(omega)-Hydroxyarginine <=> Nitric oxide. NADPH + 2 N(omega)-Hydroxyarginine + 2 Oxygen + H+ <=> NADP+ + 2 Nitric oxide + 2 L-Citrulline + 2 H2O (R00111, EC 1.14.13.39). Catalysed by nitric-oxide synthase, brain: NOS1; nitric-oxide synthase, inducible: NOS2; nitric-oxide synthase, endothelial: NOS3.
  4-Guanidinobutanoate <=> 4-Aminobutanoate. L-Arginine + 4-Aminobutanoate <=> L-Ornithine + 4-Guanidinobutanoate (R01989, EC 2.1.4.1). Catalysed by glycine amidinotransferase: GATM.
  4-Aminobutanoate <=> Homocarnosine. ATP + L-Histidine + 4-Aminobutanoate <=> ADP + Orthophosphate + Homocarnosine (R01991, EC 6.3.2.11). Catalysed by carnosine synthase: CARNS1.
  4-Aminobutanoate <=> Homocarnosine. Homocarnosine + H2O <=> 4-Aminobutanoate + L-Histidine (R01992, EC 3.4.13.18, 3.4.13.20). Catalysed by beta-Ala-His dipeptidase: CNDP1; cytosolic nonspecific dipeptidase: CNDP2.
  4-Guanidinobutanoate <=> 4-Aminobutanoate. 4-Guanidinobutanoate + H2O <=> 4-Aminobutanoate + Urea (R01990, EC 3.5.3.7). Catalysed by taurocyamine/4-guanidinobutanoate/3-guanidinopropanoate hydrolase: AGMAT (132231652).
  D-Arginine <=> 5-Guanidino-2-oxopentanoate. D-Arginine + H2O + Oxygen <=> 5-Guanidino-2-oxopentanoate + Ammonia + Hydrogen peroxide (R02923, EC 1.4.3.3). Catalysed by D-amino-acid oxidase: DAO.
  L-Citrulline <=> L-Arginine. 2 L-Arginine + 4 Oxygen + 3 NADPH + 3 H+ <=> 2 Nitric oxide + 2 L-Citrulline + 3 NADP+ + 4 H2O (R00557, EC 1.14.13.39). Catalysed by nitric-oxide synthase, brain: NOS1; nitric-oxide synthase, inducible: NOS2; nitric-oxide synthase, endothelial: NOS3.
  Pyridoxal phosphate <=> Pyridoxamine phosphate. Pyridoxamine phosphate + H2O + Oxygen <=> Pyridoxal phosphate + Ammonia + Hydrogen peroxide (R00277, EC 1.4.3.5). Catalysed by pyridoxamine 5'-phosphate oxidase: PNPO.
  Pyridoxamine phosphate <=> Pyridoxamine. ATP + Pyridoxamine <=> ADP + Pyridoxamine phosphate (R02493, EC 2.7.1.35). Catalysed by pyridoxine kinase: PDXK.
  Pyridoxamine phosphate <=> Pyridoxamine. Pyridoxamine + Orthophosphate <=> Pyridoxamine phosphate + H2O (R02494, EC 3.1.3.74). Catalysed by pyridoxal phosphate phosphatase PHOSPHO2: 132228617, PHOSPHO2.
  D-Gluconic acid <=> D-Glucono-1,5-lactone. D-Glucono-1,5-lactone + H2O <=> D-Gluconic acid (R01519, EC 3.1.1.17). Catalysed by gluconolactonase: RGN.
  D-Gluconic acid <=> 6-Phospho-D-gluconate. ATP + D-Gluconic acid <=> ADP + 6-Phospho-D-gluconate (R01737, EC 2.7.1.12). Catalysed by gluconokinase: IDNK (132212027).
  Tryptamine <=> Indole-3-acetaldehyde. Tryptamine + H2O + Oxygen <=> Indole-3-acetaldehyde + Ammonia + Hydrogen peroxide (R02173, EC 1.4.3.22, 1.4.3.4). Catalysed by monoamine oxidase: MAOB, 132224370; diamine oxidase: AOC1 (132242622), 132242623.
  Pregnenolone <=> 3beta-Hydroxypregn-5-en-20-one sulfate. Pregnenolone + Sulfate <=> 3beta-Hydroxypregn-5-en-20-one sulfate + H2O (R08942, EC 3.1.6.2). Catalysed by steryl-sulfatase: STS.
  Pregnenolone <=> 3beta-Hydroxypregn-5-en-20-one sulfate. Pregnenolone + 3'-Phosphoadenylyl sulfate <=> 3beta-Hydroxypregn-5-en-20-one sulfate + Adenosine 3',5'-bisphosphate (R08978, EC 2.8.2.2). Catalysed by alcohol sulfotransferase: SULT2B1.
  17alpha-Hydroxyprogesterone <=> Androstenedione. 17alpha-Hydroxyprogesterone + [Reduced NADPH---hemoprotein reductase] + Oxygen <=> Androstenedione + Acetate + [Oxidized NADPH---hemoprotein reductase] + H2O (R08518, EC 1.14.14.32). Catalysed by steroid 17alpha-monooxygenase / 17alpha-hydroxyprogesterone deacetylase: CYP17A1.
  Androstenedione <=> 11beta-Hydroxyandrost-4-ene-3,17-dione. 2 Reduced adrenal ferredoxin + Androstenedione + Oxygen + 2 H+ <=> 11beta-Hydroxyandrost-4-ene-3,17-dione + 2 Oxidized adrenal ferredoxin + H2O (R02725, EC 1.14.15.4). Catalysed by steroid 11beta-monooxygenase: 132219835.
  11beta-Hydroxyandrost-4-ene-3,17-dione <=> Adrenosterone. 11beta-Hydroxyandrost-4-ene-3,17-dione + NADP+ <=> Adrenosterone + NADPH + H+ (R04758, EC 1.1.1.146). Catalysed by corticosteroid 11-beta-dehydrogenase isozyme 1: HSD11B1, HSD11B1L.
  Androstenedione <=> 5alpha-Androstane-3,17-dione. 5alpha-Androstane-3,17-dione + NADP+ <=> Androstenedione + NADPH + H+ (R10242, EC 1.3.1.22). Catalysed by 3-oxo-5-alpha-steroid 4-dehydrogenase 1: 132232492, SRD5A1; 3-oxo-5-alpha-steroid 4-dehydrogenase 2: SRD5A2; 3-oxo-5-alpha-steroid 4-dehydrogenase 3 / polyprenol reductase: SRD5A3.
  5alpha-Androstane-3,17-dione <=> Dihydrotestosterone. 5alpha-Androstane-3,17-dione + NADPH + H+ <=> Dihydrotestosterone + NADP+ (R13220, EC 1.1.1.51, 1.1.1.64). Catalysed by aldo-keto reductase family 1 member C3: 132215226, 132215243; testosterone 17beta-dehydrogenase (NADP+): HSD17B3.
  5alpha-Androstane-3,17-dione <=> Dihydrotestosterone. 5alpha-Androstane-3,17-dione + NADH + H+ <=> Dihydrotestosterone + NAD+ (R13221, EC 1.1.1.51). Catalysed by aldo-keto reductase family 1 member C3: 132215226, 132215243.
  Androsterone <=> 5alpha-Androstane-3,17-dione. Androsterone + NAD+ <=> 5alpha-Androstane-3,17-dione + NADH + H+ (R02476, EC 1.1.1.-). Catalysed by 11-cis-retinol dehydrogenase / 3alpha-hydroxysteroid dehydrogenase: RDH5.
  Androsterone <=> Androsterone glucuronide. Androsterone + UDP-glucuronate <=> Androsterone glucuronide + UDP (R02478, EC 2.4.1.17). Catalysed by glucuronosyltransferase: 132218348, 132218369, 132218379, 132218386, 132218402, 132218448, 132218478, 132218507, 132218514, 132238369, 132238370, UGT1A1.
  Progesterone <=> 11beta-Hydroxyprogesterone. Progesterone + 2 Reduced ferredoxin + Oxygen + 2 H+ <=> 11beta-Hydroxyprogesterone + 2 Oxidized ferredoxin + H2O (R02218, EC 1.14.15.4). Catalysed by steroid 11beta-monooxygenase: 132219835.
  11beta-Hydroxyprogesterone <=> Corticosterone. 11beta-Hydroxyprogesterone + [Reduced NADPH---hemoprotein reductase] + Oxygen <=> Corticosterone + [Oxidized NADPH---hemoprotein reductase] + H2O (R03849, EC 1.14.14.16). Catalysed by steroid 21-monooxygenase: CYP21A2.
  Dehydroepiandrosterone <=> Dehydroepiandrosterone sulfate. Dehydroepiandrosterone sulfate + H2O <=> Dehydroepiandrosterone + Sulfate (R03404, EC 3.1.6.2). Catalysed by steryl-sulfatase: STS.
  Dehydroepiandrosterone <=> Dehydroepiandrosterone sulfate. 3'-Phosphoadenylyl sulfate + Dehydroepiandrosterone <=> Adenosine 3',5'-bisphosphate + Dehydroepiandrosterone sulfate (R03405, EC 2.8.2.2). Catalysed by alcohol sulfotransferase: SULT2B1.
  Estrone <=> Estrone 3-sulfate. 3'-Phosphoadenylyl sulfate + Estrone <=> Adenosine 3',5'-bisphosphate + Estrone 3-sulfate (R02350, EC 2.8.2.4). Catalysed by estrone sulfotransferase: 132218337.
  Estrone <=> Estradiol-17beta. Estradiol-17beta + NAD+ <=> Estrone + NADH + H+ (R02352, EC 1.1.1.51, 1.1.1.62). Catalysed by 17beta-estradiol 17-dehydrogenase: HSD17B1 (132218656); aldo-keto reductase family 1 member C3: 132215226, 132215243; 17beta-estradiol 17-dehydrogenase / very-long-chain 3-oxoacyl-CoA reductase: 132216739, HSD17B12 (132241241); 17beta-estradiol 17-dehydrogenase / 3alpha(17beta)-hydroxysteroid dehydrogenase (NAD+): HSD17B2; 17beta-estradiol 17-dehydrogenase / 3alpha(17beta)-hydroxysteroid dehydrogenase (NAD+) / 3-oxoacyl-[acyl-carrier protein] reductase alpha subunit: HSD17B8; 17beta-estradiol 17-dehydrogenase / 3beta-hydroxysteroid 3-dehydrogenase: HSD17B7.
  Estradiol-17beta <=> 19-Oxotestosterone. 19-Oxotestosterone + Oxygen + [Reduced NADPH---hemoprotein reductase] <=> Estradiol-17beta + Formate + [Oxidized NADPH---hemoprotein reductase] + H2O (R03087, EC 1.14.14.14). Catalysed by aromatase: CYP19A1.
  19-Oxotestosterone <=> 19-Hydroxytestosterone. 19-Hydroxytestosterone + [Reduced NADPH---hemoprotein reductase] + Oxygen <=> 19-Oxotestosterone + [Oxidized NADPH---hemoprotein reductase] + 2 H2O (R04761, EC 1.14.14.14). Catalysed by aromatase: CYP19A1.
  19-Hydroxytestosterone <=> Testosterone. Testosterone + [Reduced NADPH---hemoprotein reductase] + Oxygen <=> 19-Hydroxytestosterone + [Oxidized NADPH---hemoprotein reductase] + H2O (R02501, EC 1.14.14.14). Catalysed by aromatase: CYP19A1.
  Testosterone <=> Androstenediol. Testosterone + H+ + NADH <=> Androstenediol + NAD+ (R02499, EC 1.1.1.145, 5.3.3.1). Catalysed by 3beta-hydroxy-Delta5-steroid dehydrogenase / steroid Delta-isomerase: HSD3B2.
  Androstenediol <=> Dehydroepiandrosterone. Androstenediol + NAD+ <=> Dehydroepiandrosterone + NADH + H+ (R03406, EC 1.1.1.51). Catalysed by aldo-keto reductase family 1 member C3: 132215226, 132215243.
  Androstenediol <=> Dehydroepiandrosterone. Androstenediol + NADP+ <=> Dehydroepiandrosterone + NADPH + H+ (R03407, EC 1.1.1.51). Catalysed by aldo-keto reductase family 1 member C3: 132215226, 132215243.
  Estradiol-17beta <=> Estriol. Estradiol-17beta + H+ + Oxygen + NADPH <=> Estriol + NADP+ + H2O (R03089, EC 1.14.14.1). Catalysed by cytochrome P450 family 1 subfamily A1: CYP1A1.
  Estriol <=> 16alpha-Hydroxyestrone. Estriol + NAD+ <=> 16alpha-Hydroxyestrone + NADH + H+ (R04681, EC 1.1.1.62). Catalysed by 17beta-estradiol 17-dehydrogenase: HSD17B1; 17beta-estradiol 17-dehydrogenase / very-long-chain 3-oxoacyl-CoA reductase: 132216739, HSD17B12; 17beta-estradiol 17-dehydrogenase / 3alpha(17beta)-hydroxysteroid dehydrogenase (NAD+): HSD17B2; 17beta-estradiol 17-dehydrogenase / 3alpha(17beta)-hydroxysteroid dehydrogenase (NAD+) / 3-oxoacyl-[acyl-carrier protein] reductase alpha subunit: HSD17B8; 17beta-estradiol 17-dehydrogenase / 3beta-hydroxysteroid 3-dehydrogenase: HSD17B7.
  Estriol <=> 16alpha-Hydroxyestrone. Estriol + NADP+ <=> 16alpha-Hydroxyestrone + NADPH + H+ (R04682, EC 1.1.1.62). Catalysed by 17beta-estradiol 17-dehydrogenase: HSD17B1; 17beta-estradiol 17-dehydrogenase / very-long-chain 3-oxoacyl-CoA reductase: 132216739, HSD17B12; 17beta-estradiol 17-dehydrogenase / 3alpha(17beta)-hydroxysteroid dehydrogenase (NAD+): HSD17B2; 17beta-estradiol 17-dehydrogenase / 3alpha(17beta)-hydroxysteroid dehydrogenase (NAD+) / 3-oxoacyl-[acyl-carrier protein] reductase alpha subunit: HSD17B8; 17beta-estradiol 17-dehydrogenase / 3beta-hydroxysteroid 3-dehydrogenase: HSD17B7.
  Estrone <=> Estradiol-17beta. Estradiol-17beta + NADP+ <=> Estrone + NADPH + H+ (R02353, EC 1.1.1.51, 1.1.1.62). Catalysed by 17beta-estradiol 17-dehydrogenase: HSD17B1; aldo-keto reductase family 1 member C3: 132215226, 132215243; 17beta-estradiol 17-dehydrogenase / very-long-chain 3-oxoacyl-CoA reductase: 132216739, HSD17B12; 17beta-estradiol 17-dehydrogenase / 3alpha(17beta)-hydroxysteroid dehydrogenase (NAD+): HSD17B2; 17beta-estradiol 17-dehydrogenase / 3alpha(17beta)-hydroxysteroid dehydrogenase (NAD+) / 3-oxoacyl-[acyl-carrier protein] reductase alpha subunit: HSD17B8; 17beta-estradiol 17-dehydrogenase / 3beta-hydroxysteroid 3-dehydrogenase: HSD17B7.
  Estrone <=> 16alpha-Hydroxyestrone. Estrone + H+ + Oxygen + NADPH <=> 16alpha-Hydroxyestrone + NADP+ + H2O (R02356, EC 1.14.14.1). Catalysed by cytochrome P450 family 3 subfamily A: 132232293, 132232294, 132232295, 132232296.
  Thymine <=> Thymidine. Thymidine + Orthophosphate <=> Thymine + 2-Deoxy-D-ribose 1-phosphate (R01570, EC 2.4.2.4). Catalysed by thymidine phosphorylase: TYMP (132226835).
  Thymidine <=> dTMP. ATP + Thymidine <=> ADP + dTMP (R01567, EC 2.7.1.21). Catalysed by thymidine kinase: TK2 (132217508), TK1 (132219154).
  dTMP <=> dTDP. dTDP + H2O <=> dTMP + Orthophosphate (R02092, EC 3.6.1.5). Catalysed by apyrase: ENTPD8, ENTPD1, ENTPD3.
  dTDP <=> dTTP. dTTP + H2O <=> dTDP + Orthophosphate (R02095, EC 3.6.1.5). Catalysed by apyrase: ENTPD8, ENTPD1, ENTPD3.
  dTTP <=> dTMP. dTTP + H2O <=> dTMP + Diphosphate (R11323, EC 3.6.1.9, 3.6.1.-). Catalysed by ectonucleotide pyrophosphatase/phosphodiesterase family member 1/3: ENPP3, ENPP1; putative bifunctional nucleoside triphosphate pyrophosphatase / methyltransferase: ASMTL.
  Thymidine <=> dTMP. dTMP + H2O <=> Thymidine + Orthophosphate (R01569, EC 3.1.3.5, 3.1.3.89). Catalysed by 5'-nucleotidase: NT5C1B, NT5C2, NT5C, NT5C1A; 5'-deoxynucleotidase: HDDC2; 5'-nucleotidase: NT5E.
  iGb3-Cer + UDP-N-acetyl-D-galactosamine <=> iGb4-Cer. UDP-N-acetyl-D-galactosamine + iGb3-Cer <=> UDP + iGb4-Cer (R11321, EC 2.4.1.79). Catalysed by galactosylgalactosylglucosylceramide beta-D-acetylgalactosaminyltransferase: B3GALNT1.
  iGb4-Cer + UDP-N-acetyl-D-galactosamine <=> (Gal)2 (GalNAc)2 (Glc)1 (Cer)1. UDP-N-acetyl-D-galactosamine + iGb4-Cer <=> UDP + G02977 (R11322, EC 2.4.1.88). Catalysed by globoside alpha-N-acetylgalactosaminyltransferase: GBGT1 (132212523).
  Thomsen-Friedenreich antigen <=> Sialyl T antigen. CMP-N-acetylneuraminate + Thomsen-Friedenreich antigen <=> CMP + Sialyl T antigen (R05913, EC 2.4.3.4). Catalysed by beta-galactoside alpha-2,3-sialyltransferase (sialyltransferase 4A): ST3GAL1 (132219766); beta-galactoside alpha-2,3-sialyltransferase (sialyltransferase 4B): ST3GAL2 (132217359).
  Sialyl T antigen <=> (Gal)1 (GalNAc)1 (Neu5Ac)2 (Ser/Thr)1. CMP-N-acetylneuraminate + Sialyl T antigen <=> CMP + G00027 (R05914, EC 2.4.3.3, 2.4.3.7). Catalysed by N-acetylgalactosaminide alpha-2,6-sialyltransferase (sialyltransferase 7C): ST6GALNAC3 (132230923); N-acetylgalactosaminide alpha-2,6-sialyltransferase (sialyltransferase 7D): ST6GALNAC4 (132212420); alpha-N-acetylgalactosaminide alpha-2,6-sialyltransferase (sialyltransferase 7A): ST6GALNAC1 (132219132); alpha-N-acetylgalactosaminide alpha-2,6-sialyltransferase (sialyltransferase 7B): 132213943, ST6GALNAC2 (132219133).
  (GalNAc)1 (GlcNAc)1 (Ser/Thr)1 <=> (Gal)1 (GalNAc)1 (GlcNAc)1 (Ser/Thr)1. UDP-D-galactose + G00031 <=> UDP + G00032 (R07628, EC 2.4.1.-). Catalysed by beta-1,4-galactosyltransferase 5: B4GALT5.
  Biotin <=> Biotinyl-5'-AMP. ATP + Biotin <=> Diphosphate + Biotinyl-5'-AMP (R01074, EC 6.3.4.10, 6.3.4.11, 6.3.4.15, 6.3.4.9). Catalysed by biotin---protein ligase: HLCS (132229868).
  Biotinyl-5'-AMP <=> Holo-[carboxylase]. Biotinyl-5'-AMP + Apo-[carboxylase] <=> AMP + Holo-[carboxylase] (R05145, EC 6.3.4.10, 6.3.4.11, 6.3.4.15, 6.3.4.9). Catalysed by biotin---protein ligase: HLCS.
  HCO3- <=> CO2. HCO3- + H+ <=> CO2 + H2O (R10092, EC 4.2.1.1). Catalysed by carbonic anhydrase: CA9 (132212120), CA5A (132217096), CA7 (132217500), CA3 (132219654), 132219674, CA8 (132220164), CA14 (132220521), CA5B (132224391), CA6 (132229802), CA12 (132235923); carbonic anhydrase 2: CA2 (132219649); carbonic anhydrase 4: CA4 (132218482).
  Starch <=> alpha-D-Glucose. Starch + H2O <=> D-Glucose + Starch (R01790, EC 3.2.1.3). Catalysed by maltase-glucoamylase: 132211347, MGAM.
  Starch <=> Dextrin. Starch <=> Dextrin + Maltose (R02112, EC 3.2.1.1). Catalysed by alpha-amylase: 132220537.
  Maltodextrin <=> Maltose. Maltodextrin + H2O <=> Maltose (R11262, EC 3.2.1.1). Catalysed by alpha-amylase: 132220537.
  Maltose <=> D-Glucose. Maltose + H2O <=> 2 D-Glucose (R00028, EC 3.2.1.20). Catalysed by alpha-glucosidase: 132227447; maltase-glucoamylase: 132211347, MGAM; lysosomal alpha-glucosidase: GAA; neutral alpha-glucosidase C: GANC.
  S-Adenosyl-L-homocysteine <=> S-Adenosyl-L-methionine. S-Adenosyl-L-methionine + Glycine <=> S-Adenosyl-L-homocysteine + Sarcosine (R00367, EC 2.1.1.20). Catalysed by glycine N-methyltransferase: GNMT (132237315).
  6-Pyruvoyltetrahydropterin <=> 6-Lactoyl-5,6,7,8-tetrahydropterin. 6-Lactoyl-5,6,7,8-tetrahydropterin + NADP+ <=> 6-Pyruvoyltetrahydropterin + NADPH + H+ (R04285, EC 1.1.1.184). Catalysed by carbonyl reductase 1: 132229857, 132229858, 132229859.
  6-Lactoyl-5,6,7,8-tetrahydropterin <=> Tetrahydrobiopterin. Tetrahydrobiopterin + NADP+ <=> 6-Lactoyl-5,6,7,8-tetrahydropterin + NADPH + H+ (R01813, EC 1.1.1.153). Catalysed by sepiapterin reductase: SPR.
  Tetrahydrobiopterin <=> Dihydrobiopterin. Dihydrobiopterin + NADH + H+ <=> Tetrahydrobiopterin + NAD+ (R01793, EC 1.5.1.34). Catalysed by dihydropteridine reductase: QDPR (132221080).
  7,8-Dihydrobiopterin <=> Sepiapterin. 7,8-Dihydrobiopterin + NADP+ <=> Sepiapterin + NADPH + H+ (R02975, EC 1.1.1.153, 1.1.1.184). Catalysed by sepiapterin reductase: SPR; carbonyl reductase 1: 132229857, 132229858, 132229859.
  Tetrahydrobiopterin <=> Dihydrobiopterin. Dihydrobiopterin + NADPH + H+ <=> Tetrahydrobiopterin + NADP+ (R01794, EC 1.5.1.34). Catalysed by dihydropteridine reductase: QDPR.
